Pathway: Porphyrin metabolism - Chlamydia trachomatis G/9301
KEGG pathway ctv00860
Organism: Chlamydia trachomatis G/9301 (Prokaryotes > Bacteria > Chlamydiota > Chlamydia)
Projected from a reference pathway through KEGG orthologs, so not all of it need apply to this organism.
Class: Metabolism > Metabolism of cofactors and vitamins

[Heme biosynthesis, plants and bacteria, glutamate => heme (module M00121, complete in this genome)]
(1) L-Glutamate => L-Glutamyl-tRNA(Glu). tRNA(Glu) + L-Glutamate + ATP <=> L-Glutamyl-tRNA(Glu) + Diphosphate + AMP (R05578, EC 6.1.1.17). Catalysed by glutamyl-tRNA synthetase: gltX (CTG9301_02325).
(2) L-Glutamyl-tRNA(Glu) => (S)-4-Amino-5-oxopentanoate. L-Glutamyl-tRNA(Glu) + NADPH + H+ <=> (S)-4-Amino-5-oxopentanoate + tRNA(Glu) + NADP+ (R04109, EC 1.2.1.70). Catalysed by glutamyl-tRNA reductase: hemA (CTG9301_03505).
(3) (S)-4-Amino-5-oxopentanoate => 5-Aminolevulinate. 5-Aminolevulinate <=> (S)-4-Amino-5-oxopentanoate (R02272, EC 5.4.3.8). Catalysed by glutamate-1-semialdehyde 2,1-aminomutase: CTG9301_01080.
(4) 5-Aminolevulinate => Porphobilinogen. 2 5-Aminolevulinate <=> Porphobilinogen + 2 H2O (R00036, EC 4.2.1.24). Catalysed by porphobilinogen synthase: CTG9301_03345.
(5) Porphobilinogen => Hydroxymethylbilane. 4 Porphobilinogen + H2O <=> Hydroxymethylbilane + 4 Ammonia (R00084, EC 2.5.1.61). Catalysed by hydroxymethylbilane synthase: CTG9301_01535.
(6) Hydroxymethylbilane => Uroporphyrinogen III. Hydroxymethylbilane <=> Uroporphyrinogen III + H2O (R03165, EC 4.2.1.75). Catalysed by uroporphyrinogen-III synthase: hemD (CTG9301_02255).
(7) Uroporphyrinogen III => Coproporphyrinogen III. Uroporphyrinogen III <=> Coproporphyrinogen III + 4 CO2 (R03197, EC 4.1.1.37). Catalysed by uroporphyrinogen decarboxylase: hemE (CTG9301_03965).
(8) Coproporphyrinogen III => Protoporphyrinogen IX. Coproporphyrinogen III + 2 S-Adenosyl-L-methionine <=> Protoporphyrinogen IX + 2 CO2 + 2 L-Methionine + 2 5'-Deoxyadenosine (R06895, EC 1.3.98.3). Catalysed by oxygen-independent coproporphyrinogen III oxidase: CTG9301_03960.
(9) Protoporphyrinogen IX => Protoporphyrin. Protoporphyrinogen IX + 3 Oxygen <=> Protoporphyrin + 3 Hydrogen peroxide (R03222, EC 1.3.3.4). Catalysed by protoporphyrinogen/coproporphyrinogen III oxidase: CTG9301_03955.
(10) Protoporphyrin => Heme. Protoporphyrin + Fe2+ <=> Heme + 2 H+ (R00310, EC 4.98.1.1). Catalysed by protoporphyrin/coproporphyrin ferrochelatase: hemH (CTG9301_02555).

[Heme biosynthesis, bacteria, glutamyl-tRNA => coproporphyrin III => heme (module M00926, partly present)]
(1) L-Glutamyl-tRNA(Glu) => (S)-4-Amino-5-oxopentanoate. Reaction R04109 (hemA), as in step 2 of module M00121.
(2) (S)-4-Amino-5-oxopentanoate => 5-Aminolevulinate. Reaction R02272 (CTG9301_01080), as in step 3 of module M00121.
(3) 5-Aminolevulinate => Porphobilinogen. Reaction R00036 (CTG9301_03345), as in step 4 of module M00121.
(4) Porphobilinogen => Hydroxymethylbilane. Reaction R00084 (CTG9301_01535), as in step 5 of module M00121.
(5) Hydroxymethylbilane => Uroporphyrinogen III. Reaction R03165 (hemD), as in step 6 of module M00121.
(6) Uroporphyrinogen III => Coproporphyrinogen III. Reaction R03197 (hemE), as in step 7 of module M00121.
(7) Coproporphyrinogen III => Coproporphyrin III. Coproporphyrinogen III + 3 Oxygen <=> Coproporphyrin III + 3 Hydrogen peroxide (R04178, EC 1.3.3.15). Catalysed by protoporphyrinogen/coproporphyrinogen III oxidase: CTG9301_03955.
(8) Coproporphyrin III => Fe-coproporphyrin III. Fe-coproporphyrin III + 2 H+ <=> Coproporphyrin III + Fe2+ (R11329, EC 4.99.1.9). Catalysed by protoporphyrin/coproporphyrin ferrochelatase: hemH.
(9) Fe-coproporphyrin III => Heme. Reaction R11522. No gene is listed for this step.

[Further reactions]
- Uroporphyrinogen I => Coproporphyrinogen I. Uroporphyrinogen I <=> Coproporphyrinogen I + 4 CO2 (R04972, EC 4.1.1.37). Catalysed by uroporphyrinogen decarboxylase: hemE.

[Modules complete in this genome]
- Heme biosynthesis, plants and bacteria, glutamate => heme (M00121)
